Phenylpropanoid biosynthesis in Escherichia coli NA114
Subsystem of AGORA2 Escherichia coli NA114, a genome-scale metabolic model of Escherichia coli NA114, version 2.01. It holds 4 reactions and 2 genes.

1. Coniferyl aldehyde:NADP oxidoreductase (CALDHOR)
   Coniferaldehyde + H2O + NADP+ <=> Ferulate + 2 H+ + NADPH  (cytosol)
   Genes: WP_001296006.1 or ECNA114_RS21190

2. Coniferyl aldehyde:NAD oxidoreductase (CALDOR)
   Coniferaldehyde + H2O + NAD+ <=> Ferulate + 2 H+ + NADH  (cytosol)
   Genes: WP_001296006.1 or ECNA114_RS21190

3. sinapoyl aldehyde:NADP oxidoreductase (SALDOR)
   H2O + NADP+ + Sinapaldehyde <=> 2 H+ + NADPH + Sinapate  (cytosol)
   Genes: WP_001296006.1 or ECNA114_RS21190

4. sinapoyl aldehyde:NAD oxidoreductase (SPLALDOR)
   H2O + NAD+ + Sinapaldehyde <=> 2 H+ + NADH + Sinapate  (cytosol)
   Genes: ECNA114_RS21190 or WP_001296006.1

Genes: WP_001296006.1, ECNA114_RS21190